Pyrimidine synthesis in Staphylococcus aureus PPUKM 261 2009
Subsystem of AGORA2 Staphylococcus aureus PPUKM 261 2009, a genome-scale metabolic model of Staphylococcus aureus PPUKM 261 2009, version 2.01. It holds 23 reactions and 14 genes.

- 2 ATP + L-glutamine + H2O + Bicarbonate -> 2 ADP + Carbamoyl phosphate + L-glutamate + 2 H+ + phosphate in the cytosol. Carbamoyl-Phosphate Synthase (Glutamine-Hydrolysing) (EC 6.3.5.5), encoded by 1235275.3.1219_4.peg or 1235275.3.1220_1.peg. Rhea 18636; KEGG R00575; MetaNetX MNXR96485.
- L-aspartate + Carbamoyl phosphate -> N-Carbamoyl-L-aspartate + H+ + phosphate in the cytosol. aspartate carbamoyltransferase (EC 2.1.3.2), encoded by 1235275.3.1217_5.peg. Rhea 20016; KEGG R01397; MetaNetX MNXR96080.
- (S)-dihydroorotate + H2O <-> N-Carbamoyl-L-aspartate + H+ in the cytosol. Dihydroorotase (EC 3.5.2.3), encoded by 1235275.3.1218_6.peg. Rhea 24299; KEGG R01993; MetaNetX MNXR97428.
- ATP + L-glutamine + H2O + UTP -> ADP + CTP + L-glutamate + 2 H+ + phosphate in the cytosol. CTP Synthase (Glutamine) (EC 6.3.4.2), encoded by 1235275.3.2305_19.peg. Rhea 26429; KEGG R00573; MetaNetX MNXR96945.
- (S)-dihydroorotate + Ubiquinone-8 -> Orotate + Ubiquinol-8 in the cytosol. dihydoorotic acid dehydrogenase (quinone8) (EC 1.3.5.2), encoded by 1235275.3.2793_12.peg. MetaNetX MNXR68704.
- Orotate + 5-Phospho-alpha-D-ribose 1-diphosphate -> Orotidine 5-phosphate + Diphosphate in the cytosol. Orotidine-5-phosphate pyrophosphate phosphoribosyltransferase (EC 2.4.2.10), encoded by 1235275.3.1222_13.peg. MetaNetX MNXR69599.
- H+ + Orotidine 5-phosphate -> CO2 + UMP in the cytosol. Orotidine-5-Phosphate Decarboxylase (EC 4.1.1.23), encoded by 1235275.3.1221_14.peg. Rhea 11599; KEGG R00965; MetaNetX MNXR102190.
- (S)-dihydroorotate + Menaquinone 8 -> Menaquinol 8 + Orotate in the cytosol. dihydroorotic acid (menaquinone-8) (EC 1.3.5.2), encoded by 1235275.3.2793_12.peg. MetaNetX MNXR26702.
- ATP + Uridine -> ADP + H+ + UMP in the cytosol. Uridine Kinase (ATP:Uridine) (EC 2.7.1.213, 2.7.1.48), encoded by C766_RS0108030. KEGG R00964; MetaNetX MNXR105162.
- Cytidine + dCTP -> CMP + dCDP + H+ in the cytosol. cytidine kinase (dCTP:Cytidine) (EC 2.7.1.48), encoded by C766_RS0108030. MetaNetX MNXR73903.
- Cytidine + dUTP -> CMP + dUDP + H+ in the cytosol. cytidine kinase (dUTP:Cytidine) (EC 2.7.1.48), encoded by C766_RS0108030. MetaNetX MNXR73904.
- Cytidine + dATP -> CMP + dADP + H+ in the cytosol. cytidine kinase (dATP:Cytidine) (EC 2.7.1.48), encoded by C766_RS0108030. MetaNetX MNXR59265.
- Cytidine + dGTP -> CMP + dGDP + H+ in the cytosol. cytidine kinase (dGTP:Cytidine) (EC 2.7.1.48), encoded by C766_RS0108030. MetaNetX MNXR73843.
- Cytidine + dTTP -> CMP + dTDP + H+ in the cytosol. cytidine kinase (dTTP:Cytidine) (EC 2.7.1.48), encoded by C766_RS0108030. MetaNetX MNXR73844.
- GTP + Uridine -> GDP + H+ + UMP in the cytosol. uridine kinase (GTP:Uridine) (EC 2.7.1.48), encoded by C766_RS0108030. KEGG R00968; MetaNetX MNXR105163.
- ITP(3-) + Uridine -> H+ + IDP(3-) + UMP in the cytosol. uridine kinase (ITP:Uridine) (EC 2.7.1.48), encoded by C766_RS0108030. KEGG R00970; MetaNetX MNXR105164.
- Uridine + UTP -> H+ + UDP + UMP in the cytosol. uridine kinase (UTP:Uridine) (EC 2.7.1.48), encoded by C766_RS0108030. MetaNetX MNXR73712.
- dCTP + Uridine -> dCDP + H+ + UMP in the cytosol. uridine kinase (dCTP:Uridine) (EC 2.7.1.48), encoded by C766_RS0108030. MetaNetX MNXR73895.
- dUTP + Uridine -> dUDP + H+ + UMP in the cytosol. uridine kinase (dUTP:Uridine) (EC 2.7.1.48), encoded by C766_RS0108030. MetaNetX MNXR73896.
- dATP + Uridine -> dADP + H+ + UMP in the cytosol. uridine kinase (dATP:Uridine) (EC 2.7.1.48), encoded by C766_RS0108030. MetaNetX MNXR59266.
- dGTP + Uridine -> dGDP + H+ + UMP in the cytosol. uridine kinase (dGTP:Uridine) (EC 2.7.1.48), encoded by C766_RS0108030. MetaNetX MNXR73814.
- dTTP + Uridine -> dTDP + H+ + UMP in the cytosol. uridine kinase (dTTP:Uridine) (EC 2.7.1.48), encoded by C766_RS0108030. MetaNetX MNXR73845.
- alpha-D-Ribose 5-phosphate + uracil <-> H2O + Pseudouridine 5-phosphate in the cytosol. yUMP synthetase (EC 4.2.1.70), encoded by (C766_RS0106285 and C766_RS0111785) or (C766_RS0108725 and C766_RS0105915 and unknown genes and C766_RS0107440). MetaNetX MNXR70083.